Citric Acid Cycle in Synechocystis sp. PCC 6803 substr. Kazusa
Subsystem of No description (dengxiao01/model_contorl), a genome-scale metabolic model of Synechocystis sp. PCC 6803 substr. Kazusa. It holds 3 reactions and 3 genes.
The model file names no subsystems; reactions are grouped by the subsystem or pathway that their identifiers have in BiGG, VMH, KEGG or MetaCyc, so a group may be only a fragment of its pathway.

1. mnxr101439, EC 1.1.1.27, 1.1.1.299, 1.1.1.37, 1.1.1.82
   NADH + H(+) + oxaloacetate <=> (S)-malate + NAD(+)  (generic compartment 1)
   Genes: mdh;sll0891

2. mnxr99705, EC 4.2.1.2
   (S)-malate <=> fumarate + H2O  (generic compartment 1)
   Genes: fumC;slr0018

3. mnxr190844, EC 2.3.3.1, 2.3.3.14, 2.3.3.16, 2.3.3.3, 4.1.3.7
   acetyl-CoA + oxaloacetate + H2O <=> citrate + H(+) + CoA  (generic compartment 1)
   Genes: gltA;sll0401

Genes: mdh;sll0891, gltA;sll0401, fumC;slr0018